One subsystem of ModelinRefCondition_mgdg184_6_9_12_15_c (bgoli/cbmpy-dev), a genome-scale metabolic model of an organism or community that the file does not name: 23 reactions.
The model file names no subsystems; reactions are grouped by the subsystem or pathway that their identifiers have in BiGG, VMH, KEGG or MetaCyc, so a group may be only a fragment of its pathway.

- H2O + 1,2-dioctadec-6-9-12-trienoyl-sn-glycerol 3-phosphate → Phosphate + 1,2-Diacyl-sn-glycerol (dioctadec-6-9-12-trienoyl, n-C18_3) in the cytosol. Phosphatidate phosphatase (n-C18_3), no gene assigned.
- UDPgalactose + 1,2-Diacyl-sn-glycerol (dioctadec-6-9-12-trienoyl, n-C18_3) → H+ + UDP + 1,2-Diacyl-3-beta-D-galactosyl-sn-glycerol (n-C18_3) in the cytosol. UDPgalactose_1,2-diacylglycerol 3-beta-D-galactosyltransferase (n-C18_3), no gene assigned.
- UDPgalactose + 1,2-Diacyl-3-beta-D-galactosyl-sn-glycerol (n-C18_3) → UDP + Digalactosyl-diacylglycerol(n-C18_3) in the cytosol. digalactosyldiacylglycerol synthase (n-C18_3), no gene assigned.
- H2O + 1,2-dioctadec-9-enoyl-sn-glycerol 3-phosphate → Phosphate + 1,2-Diacyl-sn-glycerol (dioctadec-9-enoyl, n-C18_1) in the cytosol. Phosphatidate phosphatase (n-C18_1), no gene assigned.
- UDPgalactose + 1,2-Diacyl-sn-glycerol (dioctadec-9-enoyl, n-C18_1) → H+ + UDP + 1,2-Diacyl-3-beta-D-galactosyl-sn-glycerol (n-C18_1) in the cytosol. UDPgalactose_1,2-diacylglycerol 3-beta-D-galactosyltransferase (n-C18_1), no gene assigned.
- UDPgalactose + 1,2-Diacyl-3-beta-D-galactosyl-sn-glycerol (n-C18_1) → UDP + Digalactosyl-diacylglycerol(n-C18_1) in the cytosol. digalactosyldiacylglycerol synthase (n-C18_1), no gene assigned.
- H2O + 1,2-dioctadec-6-9-12-15-tetraenoyl-sn-glycerol 3-phosphate → Phosphate + 1,2-Diacyl-sn-glycerol (dioctadec-6-9-12-15-tetraenoyl, n-C18_4) in the cytosol. Phosphatidate phosphatase (n-C18_4), no gene assigned.
- UDPgalactose + 1,2-Diacyl-sn-glycerol (dioctadec-6-9-12-15-tetraenoyl, n-C18_4) → H+ + UDP + 1,2-Diacyl-3-beta-D-galactosyl-sn-glycerol (n-C18_4) in the cytosol. UDPgalactose_1,2-diacylglycerol 3-beta-D-galactosyltransferase (n-C18_4), no gene assigned.
- UDPgalactose + 1,2-Diacyl-3-beta-D-galactosyl-sn-glycerol (n-C18_4) → UDP + Digalactosyl-diacylglycerol(n-C18_4) in the cytosol. digalactosyldiacylglycerol synthase (n-C18_4), no gene assigned.
- H2O + 1,2-dioctadec-9-12-dienoyl-sn-glycerol 3-phosphate → Phosphate + 1,2-Diacyl-sn-glycerol (dioctadec-9-12-dienoyl, n-C18_2) in the cytosol. Phosphatidate phosphatase (n-C18_2), no gene assigned.
- UDPgalactose + 1,2-Diacyl-sn-glycerol (dioctadec-9-12-dienoyl, n-C18_2) → H+ + UDP + 1,2-Diacyl-3-beta-D-galactosyl-sn-glycerol (n-C18_2) in the cytosol. UDPgalactose_1,2-diacylglycerol 3-beta-D-galactosyltransferase (n-C18_2), no gene assigned.
- UDPgalactose + 1,2-Diacyl-3-beta-D-galactosyl-sn-glycerol (n-C18_2) → UDP + Digalactosyl-diacylglycerol(n-C18_2) in the cytosol. digalactosyldiacylglycerol synthase (n-C18_2), no gene assigned.
- UDPgalactose + 1,2-Diacyl-sn-glycerol (dihexadecanoyl, n-C16_0) → H+ + 1,2-Diacyl-3-beta-D-galactosyl-sn-glycerol (n-C16) + UDP in the cytosol. UDPgalactose_1,2-diacylglycerol 3-beta-D-galactosyltransferase (n-C16_0), no gene assigned.
- UDPgalactose + 1,2-Diacyl-3-beta-D-galactosyl-sn-glycerol (n-C16) → Digalactosyl-diacylglycerol(n-C16) + UDP in the cytosol. digalactosyldiacylglycerol synthase (n-C16_0), no gene assigned.
- UDPgalactose + 1,2-Diacyl-sn-glycerol (dihexadec-9-enoyl, n-C16_1) → H+ + UDP + 1,2-Diacyl-3-beta-D-galactosyl-sn-glycerol (n-C16_1) in the cytosol. UDPgalactose_1,2-diacylglycerol 3-beta-D-galactosyltransferase (n-C16_1), no gene assigned.
- UDPgalactose + 1,2-Diacyl-3-beta-D-galactosyl-sn-glycerol (n-C16_1) → UDP + Digalactosyl-diacylglycerol(n-C16_1) in the cytosol. digalactosyldiacylglycerol synthase (n-C16_1), no gene assigned.
- UDPgalactose + 1,2-Diacyl-sn-glycerol (dioctadec-11-enoyl, n-C18_1) → H+ + UDP + 1,2-Diacyl-3-beta-D-galactosyl-sn-glycerol (n-C18_1) in the cytosol. UDPgalactose_1,2-diacylglycerol 3-beta-D-galactosyltransferase (n-C18_1), no gene assigned.
- UDPgalactose + 1,2-Diacyl-3-beta-D-galactosyl-sn-glycerol (n-C18_1) → UDP + Digalactosyl-diacylglycerol(n-C18_1) in the cytosol. digalactosyldiacylglycerol synthase (n-C18_1), no gene assigned.
- UDPgalactose + 1,2-Diacyl-sn-glycerol (dioctadecanoyl, n-C18_0) → H+ + UDP + 1,2-Diacyl-3-beta-D-galactosyl-sn-glycerol (n-C18_0) in the cytosol. UDPgalactose_1,2-diacylglycerol 3-beta-D-galactosyltransferase (n-C18_0), no gene assigned.
- UDPgalactose + 1,2-Diacyl-3-beta-D-galactosyl-sn-glycerol (n-C18_0) → UDP + Digalactosyl-diacylglycerol(n-C18_0) in the cytosol. digalactosyldiacylglycerol synthase (n-C18_0), no gene assigned.
- H2O + 1,2-dioctadec-9-12-15-trienoyl-sn-glycerol 3-phosphate → Phosphate + 1,2-Diacyl-sn-glycerol (dioctadec-9-12-15-trienoyl, n-C18_3) in the cytosol. Phosphatidate phosphatase (n-C18_3), no gene assigned.
- UDPgalactose + 1,2-Diacyl-sn-glycerol (dioctadec-9-12-15-trienoyl, n-C18_3) → H+ + UDP + 1,2-Diacyl-3-beta-D-galactosyl-sn-glycerol (n-C18_3) in the cytosol. UDPgalactose_1,2-diacylglycerol 3-beta-D-galactosyltransferase (n-C18_3), no gene assigned.
- UDPgalactose + 1,2-Diacyl-3-beta-D-galactosyl-sn-glycerol (n-C18_3) → UDP + Digalactosyl-diacylglycerol(n-C18_3) in the cytosol. digalactosyldiacylglycerol synthase (n-C18_3), no gene assigned.

Subsystem: Galactolipids metabolism